Peptidoglycan biosynthesis in Leptospira borgpetersenii serovar Hardjo-bovis str. L550
Subsystem of 355276.3 (emmamglass/PATHGENN), a genome-scale metabolic model of Leptospira borgpetersenii serovar Hardjo-bovis str. L550. It holds 6 reactions and 11 genes.
The model file names no subsystems; reactions are grouped by the subsystem or pathway that their identifiers have in BiGG, VMH, KEGG or MetaCyc, so a group may be only a fragment of its pathway.
The model names genes by KEGG entries, such as net:Neut_0908. These are probably homologs, not this organism's own genes.

reaction | equation | compartment | EC | gene rule | PMID
rxn03140_c: Udp-N-Acetylmuramoyl-L-Alanyl-D-Glutamyl-L-Lysine:Alanyl-D-Alanine Ligase (Adp-Forming) | UDP-N-acetylmuramoyl-L-alanyl-D-glutamyl-L-lysine + ATP + Ala-Ala <=> UDP-N-acetylmuramoyl-L-alanyl-D-glutamyl-L-lysyl-D-alanyl-D-alanine + ADP + Phosphate + H+ | cytosol | 6.3.2.10 | net:Neut_0908 or lbj:LBJ_0963 or hmo:HM1_1592 or dsf:UWK_01734 or thu:AC731_011185 | -
rxn03901_c: Undecaprenyl-diphosphate phosphohydrolase | Bactoprenyl diphosphate + H2O => Undecaprenylphosphate + Phosphate + 2 H+ | cytosol | 3.6.1.27 | ceb:B0D95_03505 or psed:DM292_00360 or lbj:LBJ_1664 | -
rxn03903_c: Udpmurac(Oyl-L-Ala-D-Gamma-Glu-L-Lys-D-Ala-D-Ala):Undecaprenyl-Phosphate Phospho-N-Acetylmuramoyl-Pentapeptide-Transferase | UDPMurAc(oyl-L-Ala-D-gamma-Glu-L-Lys-D-Ala-D-Ala) + Undecaprenylphosphate <=> MurAc(oyl-L-Ala-D-gamma-Glu-L-Lys-D-Ala-D-Ala)-diphospho- undecaprenol + UMP | cytosol | 2.7.8.13 | lbj:LBJ_0478 | -
rxn03904_c: Udp-N-Acetylmuramoyl-L-Alanyl-Gamma-D-Glutamyl-Meso-2,6-Diaminopimeloyl-D-Alanyl-D-Alanine:Undecaprenyl-Phosphate Phospho-N-Acetylmuramoyl-Pentapeptide-Transferase | Undecaprenylphosphate + UDP-N-acetylmuramoyl-L-alanyl-D-glutamyl-6-carboxy-L-lysyl-D-alanyl- D-alanine <=> UMP + Undecaprenyl-diphospho-N-acetylmuramoyl-L-alanyl-D-glutamyl-meso-2-6-diaminopimeloyl-D-alanyl-D-alanine | cytosol | 2.7.8.13 | lbj:LBJ_0478 | -
rxn03408_c: Udp-N-Acetyl-D-Glucosamine:Undecaprenyl-Diphospho-N-Acetylmuramoyl-L-Alanyl-Gamma-D-Glutamyl-Meso-2,6-Diaminopimeloyl-D-Alanyl-D-Alanine 4-Beta-N-Acetylglucosaminlytransferase | Undecaprenyl-diphospho-N-acetylmuramoyl-L-alanyl-D-glutamyl-meso-2-6-diaminopimeloyl-D-alanyl-D-alanine + UDP-N-acetylglucosamine <=> Undecaprenyl-diphospho-N-acetylmuramoyl--N-acetylglucosamine-L-ala-D-glu-meso-2-6-diaminopimeloyl-D-ala-D-ala + UDP | cytosol | 2.4.1.227 | lxy:O159_16300 or lbj:LBJ_0476 | -
rxn03933_c: Udp-N-Acetyl-D-Glucosamine:N-Acetyl-Alpha-D-Muramyl(Oyl-L-Ala-Gamma-D-Glu-L-Lys-D-Ala-D-Ala)-Diphosphoundecaprenol 4-Beta-N-Acetylglucosaminlytransferase | MurAc(oyl-L-Ala-D-gamma-Glu-L-Lys-D-Ala-D-Ala)-diphospho- undecaprenol + UDP-N-acetylglucosamine <=> Undecaprenyl-diphospho-N-acetylmuramoyl-(N-acetylglucosamine)-L-alanyl-gamma-D-glutamyl-L-lysyl-D-alanyl-D-alanine + UDP | cytosol | 2.4.1.227 | lxy:O159_16300 or lbj:LBJ_0476 | -

Genes: lxy:O159_16300, lbj:LBJ_0476, net:Neut_0908, lbj:LBJ_0963, hmo:HM1_1592, dsf:UWK_01734, thu:AC731_011185, ceb:B0D95_03505, psed:DM292_00360, lbj:LBJ_1664, lbj:LBJ_0478